Cofactor and Prosthetic Group Biosynthesis in an organism or community that the file does not name (part 2 of 2)
Subsystem of SRR9220099.asm1 (Gibbons-Lab/2021_microbiome_course_data), a genome-scale metabolic model of an organism or community that the file does not name. It holds 165 reactions and 186 genes.
The model file names no subsystems; reactions are grouped by the subsystem or pathway that their identifiers have in BiGG, VMH, KEGG or MetaCyc, so a group may be only a fragment of its pathway.

83. 4-Hydroxy-L-threonine synthase (4HTHRS), EC 4.2.3.1
   H2O + O-Phospho-4-hydroxy-L-threonine => 4-Hydroxy-L-threonine + Phosphate  (cytosol)
   Genes: k141_174_70
   Rhea 30659, 30660; KEGG R05086; MetaNetX MNXR95024

84. 4-Hydroxy-L-threonine kinase (4HTHRK), EC 2.7.1
   4-Hydroxy-L-threonine + ATP => ADP + H+ + O-Phospho-4-hydroxy-L-threonine  (cytosol)
   Genes: k141_174_69
   Rhea 28787, 28788; MetaNetX MNXR95023

85. 4-amino-4-deoxychorismate synthase (ADCS), EC 2.6.1.85
   Chorismate + L-Glutamine => 4-amino-4-deoxychorismate + L-Glutamate  (cytosol)
   Genes: k141_217_16 or k141_36_67 or (k141_217_16 and k141_36_67)
   Rhea 11672, 11673; KEGG R01716; MetaNetX MNXR95440

86. 4-aminobenzoate synthase (ADCL), EC 4.1.3.38
   4-amino-4-deoxychorismate => 4-Aminobenzoate + H+ + Pyruvate  (cytosol)
   Genes: k141_208_85 or k141_217_16 or k141_36_67 or k141_61_44 or k141_61_45
   Rhea 16201, 16202; KEGG R05553; MetaNetX MNXR95436

87. Adenosyl cobinamide kinase (ADOCBIK), EC 2.7.1.156
   Adenosyl cobinamide + ATP => Adenosyl cobinamide phosphate + ADP + H+  (cytosol)
   Genes: k141_61_35 or k141_89_31
   KEGG R05221; MetaNetX MNXR95465

88. 4-amino-2-methyl-5-phosphomethylpyrimidine synthetase (AMPMS2)
   5-amino-1-(5-phospho-D-ribosyl)imidazole + H2O + Nicotinamide adenine dinucleotide => 4-Amino-2-methyl-5-phosphomethylpyrimidine + 2 Formate + 3 H+ + Nicotinamide adenine dinucleotide - reduced  (cytosol)
   Genes: k141_192_16
   MetaNetX MNXR142626

89. Phosphomethylpyrimidine kinase (PMPK), EC 2.7.4.7
   4-Amino-2-methyl-5-phosphomethylpyrimidine + ATP => 2-Methyl-4-amino-5-hydroxymethylpyrimidine diphosphate + ADP  (cytosol)
   Genes: k141_195_58
   MetaNetX MNXR143305

90. 2-Methyl-4-amino-5-hydroxymethylpyrimidine diphosphatase (2MAHMP)
   2-Methyl-4-amino-5-hydroxymethylpyrimidine diphosphate + H2O => 4-Amino-2-methyl-5-phosphomethylpyrimidine + H+ + Phosphate  (cytosol)
   Genes: k141_61_7 or k141_62_51
   MetaNetX MNXR142616

91. Aspartate 1-decarboxylase (ASP1DC), EC 4.1.1.11, 4.1.1.15
   L-Aspartate + H+ => Beta-Alanine + CO2  (cytosol)
   Genes: k141_140_1 or k141_174_194
   Rhea 19497, 19498; KEGG R00489; MetaNetX MNXR96077

92. Pantothenate synthase (PANTS), EC 6.3.2.1
   Beta-Alanine + ATP + (R)-Pantoate => AMP + H+ + (R)-Pantothenate + Diphosphate  (cytosol)
   Genes: k141_174_196
   Rhea 10912, 10913; KEGG R02473; MetaNetX MNXR102345

93. Pantothenate kinase (PNTK), EC 2.7.1.33
   ATP + (R)-Pantothenate => D-4'-Phosphopantothenate + ADP + H+  (cytosol)
   Genes: k141_24_2
   Rhea 16373, 16374; KEGG R03018; MetaNetX MNXR103050

94. Phosphopantothenate-cysteine ligase (PPNCL2), EC 6.3.2.5
   D-4'-Phosphopantothenate + CTP + L-Cysteine => N-((R)-4-Phosphopantothenoyl)-L-cysteine + CMP + H+ + Diphosphate  (cytosol)
   Genes: k141_97_45
   Rhea 19397, 19398; KEGG R04231; MetaNetX MNXR103119

95. Phosphopantothenoylcysteine decarboxylase (PPCDC), EC 4.1.1.36
   N-((R)-4-Phosphopantothenoyl)-L-cysteine + H+ => CO2 + Pantetheine 4'-phosphate  (cytosol)
   Genes: k141_97_45
   Rhea 16793, 16794; KEGG R03269; MetaNetX MNXR103098

96. Pantetheine-phosphate adenylyltransferase (PTPATi), EC 2.7.7.3
   ATP + H+ + Pantetheine 4'-phosphate => Dephospho-CoA + Diphosphate  (cytosol)
   Genes: k141_97_40
   Rhea 19801, 19802; KEGG R03035; MetaNetX MNXR95892

97. Dephospho-CoA kinase (DPCOAK), EC 2.7.1.24
   ATP + Dephospho-CoA => ADP + Coenzyme A + H+  (cytosol)
   Genes: k141_174_167
   Rhea 18245, 18246; KEGG R00130; MetaNetX MNXR97762

98. L-aspartate oxidase (ASPO3)
   L-Aspartate + Ubiquinone-8 => H+ + Iminoaspartate + Ubiquinol-8  (cytosol)
   Genes: k141_194_26
   Rhea 28683, 28684; MetaNetX MNXR96091

99. L-aspartate oxidase (ASPO5), EC 1.5.99
   L-Aspartate + Fumarate => H+ + Iminoaspartate + Succinate  (cytosol)
   Genes: k141_194_26
   Rhea 30043, 30044; MetaNetX MNXR96093

100. L-aspartate oxidase (ASPO6), EC 1.4.3.16
   L-Aspartate + O2 => Hydrogen peroxide + H+ + Iminoaspartate  (cytosol)
   Genes: k141_194_26
   Rhea 25876, 25877; KEGG R00481; MetaNetX MNXR96094

101. 6-carboxyhexanoate-CoA ligase (CHCOAL), EC 6.2.1.14
   ATP + Coenzyme A + Pimelate => AMP + Pimeloyl-CoA + Diphosphate  (cytosol)
   Rhea 14781, 14782; KEGG R03209; MetaNetX MNXR96667

102. Chorismate pyruvate lyase (CHRPL), EC 4.1.3.40
   Chorismate => 4-Hydroxybenzoate + Pyruvate  (cytosol)
   Genes: k141_208_85 or k141_61_45
   Rhea 16505, 16506; KEGG R01302; MetaNetX MNXR96711

103. Cob I yrinate a c diamide adenosyltransferase 1 (COB1NDAAT1)
   ATP + Cob-I-yrinate-a-c-diamide + H+ <=> Adenosyl-cobyrinate-a-c-diamide + Inorganic triphosphate  (cytosol)
   Genes: k141_150_20
   MetaNetX MNXR96816

104. Cob I yrinate a c diamide adenosyltransferase 2 (COB1NDAAT2)
   ATP + Cob-I-yrinate-a-c-diamide + H2O => Adenosyl-cobyrinate-a-c-diamide + Phosphate + Diphosphate  (cytosol)
   Genes: k141_27_56
   MetaNetX MNXR96817

105. 3,4-Dihydroxy-2-butanone-4-phosphate synthase (DB4PS), EC 4.1.99.12
   D-Ribulose 5-phosphate => 3,4-dihydroxy-2-butanone 4-phosphate + Formate  (cytosol)
   Genes: k141_150_29 or k141_37_8
   KEGG R07281; MetaNetX MNXR97178

106. Riboflavin synthase (RBFSa), EC 2.5.1.78, 2.5.1.9
   4-(1-D-Ribitylamino)-5-aminouracil + 3,4-dihydroxy-2-butanone 4-phosphate => 6,7-Dimethyl-8-(1-D-ribityl)lumazine + 2 H2O + Phosphate  (cytosol)
   Genes: k141_104_3 or k141_62_82 or (k141_104_3 and k141_62_82)
   KEGG R04457; MetaNetX MNXR97501

107. Riboflavin synthase (RBFSb), EC 2.5.1.9
   2 6,7-Dimethyl-8-(1-D-ribityl)lumazine => 4-(1-D-Ribitylamino)-5-aminouracil + Riboflavin C17H20N4O6  (cytosol)
   Genes: k141_104_3 or k141_62_82 or (k141_104_3 and k141_62_82)
   Rhea 20772, 20773; KEGG R00066; MetaNetX MNXR103430

108. Flavin reductase (FLVR), EC 1.5.1.30, 1.5.1.41
   H+ + Nicotinamide adenine dinucleotide phosphate - reduced + Riboflavin C17H20N4O6 => Nicotinamide adenine dinucleotide phosphate + Reduced riboflavin  (cytosol)
   Genes: k141_86_74 or (k141_223_88 and k141_223_89)
   Rhea 19377, 19378; KEGG R05707; MetaNetX MNXR99601

109. Flavin reductase (NAD) (FLVRx), EC 1.5.1.36, 1.5.1.41
   H+ + Nicotinamide adenine dinucleotide - reduced + Riboflavin C17H20N4O6 => Nicotinamide adenine dinucleotide + Reduced riboflavin  (cytosol)
   Genes: k141_86_74
   Rhea 31455, 31456; KEGG R09750; MetaNetX MNXR99602

110. Riboflavin kinase (RBFK), EC 2.7.1.26
   ATP + Riboflavin C17H20N4O6 => ADP + FMN C17H19N4O9P + H+  (cytosol)
   Genes: k141_174_91
   Rhea 14357, 14358; KEGG R00549; MetaNetX MNXR103429

111. FMN adenylyltransferase (FMNAT), EC 2.7.7.2
   ATP + FMN C17H19N4O9P + H+ => Flavin adenine dinucleotide oxidized + Diphosphate  (cytosol)
   Genes: k141_174_91
   Rhea 17237, 17238; KEGG R00161; MetaNetX MNXR95501

112. FMN reductase (FMNRx), EC 1.5.1.-, 1.5.1.36, 1.5.1.39, 1.5.1.41, 1.5.1.42
   FMN C17H19N4O9P + H+ + Nicotinamide adenine dinucleotide - reduced => Reduced FMN + Nicotinamide adenine dinucleotide  (cytosol)
   Genes: k141_48_120 or k141_86_74 or k141_99_44
   Rhea 21620, 21621; KEGG R05705; MetaNetX MNXR99607

113. FMN reductase (FMNRx2), EC 1.5.1.-, 1.5.1.38, 1.5.1.39
   FMN C17H19N4O9P + H+ + Nicotinamide adenine dinucleotide phosphate - reduced => Reduced FMN + Nicotinamide adenine dinucleotide phosphate  (cytosol)
   Genes: k141_48_120 or k141_86_74 or (k141_223_88 and k141_223_89)
   Rhea 21624, 21625; KEGG R05706; MetaNetX MNXR99597

114. 2,3-dihydroxybenzoylserine hydrolase (DHBSH)
   2,3-dihydroxybenzoylserine + H2O => 2,3-Dihydroxybenzoate + L-Serine  (cytosol)
   MetaNetX MNXR97370

115. 2,3-dihydro-2,3-dihydroxybenzoate dehydrogenase (DHBD), EC 1.3.1.28
   2,3-Dihydro-2,3-dihydroxybenzoate + Nicotinamide adenine dinucleotide <=> 2,3-Dihydroxybenzoate + H+ + Nicotinamide adenine dinucleotide - reduced  (cytosol)
   Genes: k141_123_15 or k141_61_48
   Rhea 23824, 23825; KEGG R01505; MetaNetX MNXR97368

116. 2,3-dihydroxybenzoate adenylate synthase (DHBS), EC 2.7.7.58
   2,3-Dihydroxybenzoate + ATP + H+ => (2,3-Dihydroxybenzoyl)adenylate + Diphosphate  (cytosol)
   Genes: k141_123_13
   Rhea 20229, 20230; KEGG R01504; MetaNetX MNXR97369

117. Enterochelin synthase (ENTCS)
   3 (2,3-Dihydroxybenzoyl)adenylate + 3 L-seryl-AMP => 6 AMP + Enterochelin + 10 H+  (cytosol)
   Genes: k141_123_1
   Rhea 28566, 28567; MetaNetX MNXR97933

118. (L-seryl)adenylate synthase (SERASr)
   ATP + H+ + L-Serine <=> Diphosphate + L-seryl-AMP  (cytosol)
   Genes: k141_123_5
   Rhea 28570, 28571; MetaNetX MNXR104332

119. Dihydromonapterin reductase (DHMPTR)
   Dihydromonapterin + H+ + Nicotinamide adenine dinucleotide phosphate - reduced => Nicotinamide adenine dinucleotide phosphate + Tetrahydromonapterin  (cytosol)
   Genes: k141_82_7
   MetaNetX MNXR97405

120. 1-Deoxy-D-xylulose kinase (DXYLK), EC 2.7.1
   ATP + 1-deoxy-D-xylulose => ADP + 1-deoxy-D-xylulose 5-phosphate + H+  (cytosol)
   Genes: k141_18_5
   Rhea 27990, 27991; MetaNetX MNXR97832

121. Erythrose 4-phosphate dehydrogenase (E4PD), EC 1.2.1.72
   D-Erythrose 4-phosphate + H2O + Nicotinamide adenine dinucleotide <=> 4-Phospho-D-erythronate + 2 H+ + Nicotinamide adenine dinucleotide - reduced  (cytosol)
   Genes: k141_175_18 or k141_79_65
   Rhea 12056, 12057; KEGG R01825; MetaNetX MNXR97842

122. Erythronate 4-phosphate (4per) dehydrogenase (PERD), EC 1.1.1.290
   4-Phospho-D-erythronate + Nicotinamide adenine dinucleotide <=> H+ + Nicotinamide adenine dinucleotide - reduced + 2-Oxo-3-hydroxy-4-phosphobutanoate  (cytosol)
   Genes: k141_176_56 or k141_79_49
   Rhea 18829, 18830; KEGG R04210; MetaNetX MNXR102495

123. FAD reductase (FADRx), EC 1.5.1.36, 1.5.1.37, 1.5.1.45
   Flavin adenine dinucleotide oxidized + H+ + Nicotinamide adenine dinucleotide - reduced => Flavin adenine dinucleotide reduced + Nicotinamide adenine dinucleotide  (cytosol)
   Genes: k141_86_74
   Rhea 30147, 30148; KEGG R09748; MetaNetX MNXR99215

124. FAD reductase (FADRx2), EC 1.5.1.30, 1.5.1.45
   Flavin adenine dinucleotide oxidized + H+ + Nicotinamide adenine dinucleotide phosphate - reduced => Flavin adenine dinucleotide reduced + Nicotinamide adenine dinucleotide phosphate  (cytosol)
   Genes: k141_223_88 and k141_223_89
   Rhea 30151, 30152; KEGG R09520; MetaNetX MNXR99216

125. GDP diphosphokinase (GDPDPK), EC 2.7.6.5
   ATP + GDP => AMP + H+ + Guanosine 3',5'-bis(diphosphate)  (cytosol)
   Genes: k141_223_68 or k141_97_56
   Rhea 28098, 28099; MetaNetX MNXR100088

126. Guanosine-3',5'-bis(diphosphate) 3'-diphosphatase (PPGPPDP), EC 3.1.7.2
   H2O + Guanosine 3',5'-bis(diphosphate) => GDP + Diphosphate  (cytosol)
   Genes: k141_223_71 or k141_97_56
   Rhea 14253, 14254; KEGG R00336; MetaNetX MNXR103109

127. Glutathione hydralase (periplasmic) (GTHRDHpp), EC 3.4.19.13
   Reduced glutathione + H2O => Cys Gly + L-Glutamate  (periplasm)
   Genes: k141_226_37
   Rhea 28807, 28808; KEGG R00494; MetaNetX MNXR100136

128. GTP cyclohydrolase I (GTPCI), EC 3.5.4.16
   GTP + H2O => 2-Amino-4-hydroxy-6-(erythro-1,2,3-trihydroxypropyl)dihydropteridine triphosphate + Formate + H+  (cytosol)
   Genes: k141_119_55 or k141_174_205
   Rhea 17473, 17474; KEGG R00424; MetaNetX MNXR100453

129. Dihydroneopterin triphosphate pyrophosphatase (DNTPPA), EC 3.6.1.67
   2-Amino-4-hydroxy-6-(erythro-1,2,3-trihydroxypropyl)dihydropteridine triphosphate + H2O => Dihydroneopterin monophosphate + H+ + Diphosphate  (cytosol)
   Genes: k141_174_164 or k141_175_38 or k141_217_70 or k141_223_25 or k141_62_14 or k141_86_54
   Rhea 25302, 25303; KEGG R04638; MetaNetX MNXR97680

130. Dihydroneopterin monophosphate dephosphorylase (DNMPPA), EC 3.6.1.-
   Dihydroneopterin monophosphate + H2O => Dihydroneopterin + Phosphate  (cytosol)
   Genes: k141_217_70 or k141_223_25 or k141_62_112 or k141_62_14 or k141_86_54
   Rhea 25306, 25307; KEGG R04621; MetaNetX MNXR126238

131. Dihydroneopterin aldolase reversible (DHNPA2r), EC 4.1.2.25
   Dihydroneopterin <=> 6-hydroxymethyl dihydropterin + Glycolaldehyde  (cytosol)
   Genes: k141_37_19 or k141_99_22
   Rhea 10540, 10541; KEGG R03504; MetaNetX MNXR125603

132. 6-hydroxymethyl-dihydropterin pyrophosphokinase (HPPK2), EC 2.7.6.3
   6-hydroxymethyl dihydropterin + ATP => 6-hydroxymethyl-dihydropterin pyrophosphate + AMP + H+  (cytosol)
   Genes: k141_113_105 or k141_174_205
   Rhea 11412, 11413; KEGG R03503; MetaNetX MNXR100694

133. GTP cyclohydrolase II (25drapp) (GTPCII2), EC 3.5.4.25
   GTP + 3 H2O => 2,5-Diamino-6-(ribosylamino)-4-(3H)-pyrimidinone 5'-phosphate + Formate + 2 H+ + Diphosphate  (cytosol)
   Genes: k141_150_29 or k141_37_8
   Rhea 23704, 23705; KEGG R00425; MetaNetX MNXR100455

134. Diaminohydroxyphosphoribosylaminopryrimidine deaminase (25drapp) (DHPPDA2), EC 3.5.4.26
   2,5-Diamino-6-(ribosylamino)-4-(3H)-pyrimidinone 5'-phosphate + H2O + H+ => 5-Amino-6-(5'-phosphoribosylamino)uracil + Ammonium  (cytosol)
   Genes: k141_62_83
   Rhea 21868, 21869; KEGG R03459; MetaNetX MNXR97435

135. 5-amino-6-(5-phosphoribosylamino)uracil reductase (APRAUR), EC 1.1.1.193
   5-Amino-6-(5'-phosphoribosylamino)uracil + H+ + Nicotinamide adenine dinucleotide phosphate - reduced => 5-Amino-6-(5'-phosphoribitylamino)uracil + Nicotinamide adenine dinucleotide phosphate  (cytosol)
   Genes: k141_62_83
   Rhea 17845, 17846; KEGG R03458; MetaNetX MNXR95898

136. Pyrimidine phosphatase (PMDPHT), EC 3.1.3.-, 3.1.3.104
   5-Amino-6-(5'-phosphoribitylamino)uracil + H2O => 4-(1-D-Ribitylamino)-5-aminouracil + Phosphate  (cytosol)
   Genes: k141_108_17 or k141_208_111 or k141_62_82 or k141_86_45
   Rhea 25197, 25198; KEGG R07280; MetaNetX MNXR96145

137. GTP diphosphokinase (GTPDPK), EC 2.7.6.5
   ATP + GTP => AMP + Guanosine 3'-diphosphate 5'-triphosphate + H+  (cytosol)
   Genes: k141_223_68 or k141_97_56
   Rhea 22088, 22089; KEGG R00429; MetaNetX MNXR100457

138. Guanosine 3'-diphosphate 5'-triphosphate 3'-diphosphatase (GDPTPDP), EC 3.1.7.2
   Guanosine 3'-diphosphate 5'-triphosphate + H2O => GTP + Diphosphate  (cytosol)
   Genes: k141_223_71 or k141_97_56
   Rhea 33055, 33056; MetaNetX MNXR100094

139. Guanosine-5'-triphosphate,3'-diphosphate diphosphatase (GTPDPDP), EC 3.6.1.11, 3.6.1.40
   Guanosine 3'-diphosphate 5'-triphosphate + H2O => H+ + Phosphate + Guanosine 3',5'-bis(diphosphate)  (cytosol)
   Genes: k141_27_11 or k141_86_15
   Rhea 13073, 13074; KEGG R03409; MetaNetX MNXR100099

140. Hydroxyethylthiazole kinase (HETZK), EC 2.7.1.50
   4-Methyl-5-(2-hydroxyethyl)-thiazole + ATP => 4-Methyl-5-(2-phosphoethyl)-thiazole + ADP + H+  (cytosol)
   Genes: k141_195_59 or k141_62_73
   Rhea 24212, 24213; KEGG R04448; MetaNetX MNXR100611

141. Hydroxymethylpyrimidine kinase (ATP) (HMPK1), EC 2.7.1.49
   4-Amino-5-hydroxymethyl-2-methylpyrimidine + ATP => 4-Amino-2-methyl-5-phosphomethylpyrimidine + ADP + H+  (cytosol)
   Genes: k141_104_30 or k141_195_58 or k141_27_108 or k141_66_14
   MetaNetX MNXR143164

142. Isochorismate synthase (ICHORS), EC 5.4.4.2
   Chorismate <=> Isochorismate  (cytosol)
   Genes: k141_123_12 or k141_176_112
   Rhea 18985, 18986; KEGG R01717; MetaNetX MNXR100784

143. Isochorismatase (ICHORT), EC 3.3.2.1
   H2O + Isochorismate => 2,3-Dihydro-2,3-dihydroxybenzoate + Pyruvate  (cytosol)
   Genes: k141_123_14
   Rhea 11112, 11113; KEGG R03037; MetaNetX MNXR100785

144. Lipoate-ATP adenylate transferase (LIPATPT), EC 2.7.7.63, 6.3.1.20
   ATP + Lipoate + H+ => Lipoyl-AMP + Diphosphate  (cytosol)
   Genes: k141_174_51
   Rhea 12913, 12914; KEGG R07770; MetaNetX MNXR101081

145. Lipoyl-adenylate protein ligase (LIPAMPL)
   Lipoyl-AMP => AMP + Lipoate (protein bound)  (cytosol)
   Genes: k141_174_51
   MetaNetX MNXR101080

146. L threonine kinase (LTHRK), EC 2.7.1.177
   ATP + L-Threonine => ADP + H+ + L-Threonine O-3-phosphate  (cytosol)
   Genes: k141_174_53
   Rhea 33707, 33708; KEGG R06531; MetaNetX MNXR101251

147. L threonine phosphate decarboxylase (THRPDC), EC 4.1.1.81
   H+ + L-Threonine O-3-phosphate => D-1-Aminopropan-2-ol O-phosphate + CO2  (cytosol)
   Genes: k141_177_10
   Rhea 11492, 11493; KEGG R06530; MetaNetX MNXR104843

148. 3-methyl-2-oxobutanoate hydroxymethyltransferase (MOHMT), EC 2.1.2.11
   3-Methyl-2-oxobutanoate + H2O + 5,10-Methylenetetrahydrofolate => 2-Dehydropantoate + 5,6,7,8-Tetrahydrofolate  (cytosol)
   Genes: k141_174_197
   Rhea 11824, 11825; KEGG R01226; MetaNetX MNXR101702

149. 2-dehydropantoate 2-reductase (DPR), EC 1.1.1.169
   2-Dehydropantoate + H+ + Nicotinamide adenine dinucleotide phosphate - reduced => Nicotinamide adenine dinucleotide phosphate + (R)-Pantoate  (cytosol)
   Genes: k141_62_72 or k141_86_11
   Rhea 16233, 16234; KEGG R02472; MetaNetX MNXR97779

150. NAD diphosphatase (NADDP), EC 3.6.1.22, 3.6.1.9
   H2O + Nicotinamide adenine dinucleotide => AMP + 2 H+ + NMN  (cytosol)
   Genes: k141_192_18 or k141_66_12
   Rhea 11800, 11801; KEGG R00103; MetaNetX MNXR101861

151. Nicotinamide-nucleotide adenylyltransferase (NMNAT), EC 2.7.7.1, 2.7.7.18
   ATP + H+ + NMN => Nicotinamide adenine dinucleotide + Diphosphate  (cytosol)
   Genes: k141_123_59 or k141_174_55
   Rhea 21360, 21361; KEGG R00137; MetaNetX MNXR95841

152. Nicotinamide-nucleotide amidase (NMNDA), EC 3.5.1.42
   H2O + NMN => Ammonium + Nicotinate D-ribonucleotide  (cytosol)
   Genes: k141_233_38
   Rhea 12400, 12401; KEGG R02322; MetaNetX MNXR101969

153. NMN nucleosidase (NMNN), EC 3.2.2.14
   H2O + NMN => H+ + Nicotinamide + Alpha-D-Ribose 5-phosphate  (cytosol)
   Genes: k141_29_2
   MetaNetX MNXR101971

154. Nicotinamidase (NNAM), EC 3.5.1.19
   H2O + Nicotinamide => Nicotinate + Ammonium  (cytosol)
   Genes: k141_175_29 or k141_21_36
   Rhea 14545, 14546; KEGG R01268; MetaNetX MNXR101977

155. Nicotinic acid mononucleotide pyrophosphorylase (NAMNPP), EC 6.3.4.21
   ATP + H2O + Nicotinate + 5-Phospho-alpha-D-ribose 1-diphosphate => ADP + Nicotinate D-ribonucleotide + Phosphate + Diphosphate  (cytosol)
   Genes: k141_48_114
   Rhea 36163, 36164; KEGG R01724; MetaNetX MNXR101909

156. NAD kinase (NADK), EC 2.7.1.23
   ATP + Nicotinamide adenine dinucleotide => ADP + H+ + Nicotinamide adenine dinucleotide phosphate  (cytosol)
   Genes: k141_198_13
   Rhea 18629, 18630; KEGG R00104; MetaNetX MNXR101882

157. NAD synthase (nh3) (NADS1), EC 6.3.1.5, 6.3.5.1
   ATP + Deamino-NAD+ + Ammonium => AMP + H+ + Nicotinamide adenine dinucleotide + Diphosphate  (cytosol)
   Genes: k141_175_57
   Rhea 21188, 21189; KEGG R00189; MetaNetX MNXR101897

158. Nmn hydrolysis (NMNR), EC 3.1.3.-, 3.1.3.5
   H2O + NMN => Phosphate + N Ribosylnicotinamide  (extracellular space)
   Genes: k141_223_87
   Rhea 30815, 30816; KEGG R02323; MetaNetX MNXR101970

159. Pyridoxamine kinase (PYDAMK), EC 2.7.1.35
   ATP + Pyridoxamine => ADP + H+ + Pyridoxamine 5'-phosphate  (cytosol)
   Genes: k141_104_30 or k141_27_108
   Rhea 25104, 25105; KEGG R02493; MetaNetX MNXR103357

160. Ribosylnicotinamide kinase (RNMK), EC 2.7.1.22
   ATP + N Ribosylnicotinamide => ADP + H+ + NMN  (cytosol)
   Genes: k141_174_55
   Rhea 14017, 14018; KEGG R02324; MetaNetX MNXR104069

161. Thiamine kinase (TMK), EC 2.7.1.89
   ATP + Thiamin => ADP + H+ + Thiamin monophosphate  (cytosol)
   Genes: k141_61_35
   MetaNetX MNXR138875

162. Tyrosine lyase (TYRL), EC 4.1.99.19
   S-Adenosyl-L-methionine + Nicotinamide adenine dinucleotide phosphate - reduced + L-Tyrosine => P-Cresol + 5'-Deoxyadenosine + Dehydroglycine + H+ + L-Methionine + Nicotinamide adenine dinucleotide phosphate  (cytosol)
   Genes: k141_192_12
   Rhea 26361, 26362; MetaNetX MNXR104993

163. Fe(III) reduction (FE3Ri)
   Flavin adenine dinucleotide reduced + 2 Iron (Fe3+) => Flavin adenine dinucleotide oxidized + 2 Fe2+ + 2 H+  (cytosol)
   Genes: k141_86_74
   Rhea 30155, 30156; MetaNetX MNXR99524

164. Iron-sulfur cluster repair (FESR)
   [3Fe-4S] damaged iron-sulfur cluster + Fe2+ => [4Fe-4S] iron-sulfur cluster  (cytosol)
   Genes: k141_98_57
   MetaNetX MNXR99587

165. Iron-sulfur cluster damage (nitrous oxide, spontaneous) (FESD2s)
   2 [4Fe-4S] iron-sulfur cluster + 2 H+ + 2 Nitric oxide => 2 [3Fe-4S] damaged iron-sulfur cluster + 2 Iron (Fe3+) + H2O + Nitrous oxide  (cytosol)
   Genes: none (spontaneous)
   MetaNetX MNXR99586